# Nucleotide metabolism - Intestinibacter bartlettii
KEGG pathway ibr01232
Organism: Intestinibacter bartlettii (Prokaryotes > Bacteria > Clostridia > Intestinibacter)
Projected from a reference pathway through KEGG orthologs, so not all of it need apply to this organism.
Only part of this genome's gene assignments is listed here.
Class: Pathway map

## Guanine ribonucleotide biosynthesis, IMP => GDP,GTP (module M00050, partly present)
1. IMP => Xanthosine 5'-phosphate. IMP + NAD+ + H2O <=> Xanthosine 5'-phosphate + NADH + H+ (R01130, EC 1.1.1.205). Catalysed by IMP dehydrogenase: guaB (NQ514_02545).
2. Xanthosine 5'-phosphate => GMP. ATP + Xanthosine 5'-phosphate + Ammonia <=> AMP + Diphosphate + GMP (R01230, EC 6.3.5.2). Catalysed by GMP synthase (glutamine-hydrolysing): guaA (NQ514_02550). Alternatively: ATP + Xanthosine 5'-phosphate + L-Glutamine + H2O <=> AMP + Diphosphate + GMP + L-Glutamate (R01231, EC 6.3.5.2). Catalysed by GMP synthase (glutamine-hydrolysing): guaA.
3. GMP <=> GDP. ATP + GMP <=> ADP + GDP (R00332, EC 2.7.4.8). Catalysed by guanylate kinase: gmk (NQ514_06035).
4. GDP <=> GTP. Reaction R00330.

## Deoxyribonucleotide biosynthesis, ADP/GDP/CDP/UDP => dATP/dGTP/dCTP/dUTP (module M00053, partly present)
1. ADP => dADP. dADP + Thioredoxin disulfide + H2O <=> Thioredoxin + ADP (R02017, EC 1.17.4.1). Catalysed by ribonucleoside-diphosphate reductase alpha chain: nrdE (NQ514_11590); ribonucleoside-diphosphate reductase beta chain: nrdF (NQ514_11585).
2. dADP <=> dATP. Reaction R01137.
3. New starting compound: GDP => dGDP. dGDP + Thioredoxin disulfide + H2O <=> GDP + Thioredoxin (R02019, EC 1.17.4.1). Catalysed by ribonucleoside-diphosphate reductase alpha chain: nrdE; ribonucleoside-diphosphate reductase beta chain: nrdF.
4. dGDP <=> dGTP. Reaction R01857.
5. New starting compound: CDP => dCDP. dCDP + Thioredoxin disulfide + H2O <=> Thioredoxin + CDP (R02024, EC 1.17.4.1). Catalysed by ribonucleoside-diphosphate reductase alpha chain: nrdE; ribonucleoside-diphosphate reductase beta chain: nrdF.
6. dCDP <=> dCTP. Reaction R02326.
7. New starting compound: UDP <=> dUDP. dUDP + Thioredoxin disulfide + H2O <=> Thioredoxin + UDP (R02018, EC 1.17.4.1). Catalysed by ribonucleoside-diphosphate reductase alpha chain: nrdE; ribonucleoside-diphosphate reductase beta chain: nrdF.
8. dUDP <=> dUTP. Reaction R02331.

## Pyrimidine deoxyribonucleotide biosynthesis, UDP => dTTP (module M00938, partly present)
1. UDP <=> dUDP. Reaction R02018 (nrdE, nrdF), as in step 7 of module M00053.
2. dUDP <=> dUTP. Reaction R02331.
3. dUTP => dUMP. dUTP + H2O <=> dUMP + Diphosphate (R02100, EC 3.6.1.23). Catalysed by dUTP diphosphatase: NQ514_10290.
4. dUMP => dTMP. 5,10-Methylenetetrahydrofolate + dUMP + NADPH + H+ <=> Tetrahydrofolate + dTMP + NADP+ (R06613, EC 2.1.1.148). Catalysed by thymidylate synthase (FAD): thyX (NQ514_01495).
5. dTMP => dTDP. ATP + dTMP <=> ADP + dTDP (R02094, EC 2.7.4.9). Catalysed by dTMP kinase: NQ514_00360.
6. dTDP <=> dTTP. Reaction R02093.

## Adenine ribonucleotide degradation, AMP => Urate (module M00958, partly present)
1. AMP => IMP. Reaction R00181.
2. IMP => Inosine. IMP + H2O <=> Inosine + Orthophosphate (R01126, EC 3.1.3.5). Catalysed by 5'/3'-nucleotidase: surE (NQ514_11330).
3. From the substrate of step 1: AMP => Adenosine. AMP + H2O <=> Adenosine + Orthophosphate (R00183, EC 3.1.3.5). Catalysed by 5'/3'-nucleotidase: surE.
4. Adenosine => Inosine. Adenosine + H2O <=> Inosine + Ammonia (R01560, EC 3.5.4.4). Catalysed by purine-nucleoside/S-methyl-5'-thioadenosine phosphorylase / adenosine deaminase: pgeF (NQ514_10730).
5. Inosine <=> Hypoxanthine. Inosine + Orthophosphate <=> Hypoxanthine + alpha-D-Ribose 1-phosphate (R01863, EC 2.4.2.1). Catalysed by purine-nucleoside phosphorylase: deoD (NQ514_08195); purine-nucleoside/S-methyl-5'-thioadenosine phosphorylase / adenosine deaminase: pgeF.
6. Hypoxanthine => Xanthine. Reaction R01768 or R01769.
7. Xanthine => Urate. Reaction R02103 or R02107.

## Adenine ribonucleotide biosynthesis, IMP => ADP,ATP (module M00049, partly present)
1. IMP => N6-(1,2-Dicarboxyethyl)-AMP. GTP + IMP + L-Aspartate <=> GDP + Orthophosphate + N6-(1,2-Dicarboxyethyl)-AMP (R01135, EC 6.3.4.4). Catalysed by adenylosuccinate synthase: NQ514_01315.
2. N6-(1,2-Dicarboxyethyl)-AMP => AMP. N6-(1,2-Dicarboxyethyl)-AMP <=> Fumarate + AMP (R01083, EC 4.3.2.2). Catalysed by adenylosuccinate lyase: purB (NQ514_06860).
3. AMP <=> ADP. ATP + AMP <=> 2 ADP (R00127, EC 2.7.4.3). Catalysed by adenylate kinase: NQ514_01695.
4. ADP <=> ATP. Reaction R00331.

## Pyrimidine ribonucleotide biosynthesis, UMP => UDP/UTP,CDP/CTP (module M00052, partly present)
1. UMP <=> UDP. ATP + UMP <=> ADP + UDP (R00158, EC 2.7.4.22). Catalysed by uridylate kinase: pyrH (NQ514_09630).
2. UDP <=> UTP. Reaction R00156.
3. UTP => CTP. ATP + UTP + Ammonia <=> ADP + Orthophosphate + CTP (R00571, EC 6.3.4.2). Catalysed by CTP synthase: NQ514_07205. Alternatively: ATP + UTP + L-Glutamine + H2O <=> ADP + Orthophosphate + CTP + L-Glutamate (R00573, EC 6.3.4.2). Catalysed by CTP synthase: NQ514_07205.
4. CTP <=> CDP. Reaction R00570.

## Guanine ribonucleotide degradation, GMP => Urate (module M00959, partly present)
1. GMP => Guanosine. GMP + H2O <=> Guanosine + Orthophosphate (R01227, EC 3.1.3.5). Catalysed by 5'/3'-nucleotidase: surE.
2. Guanosine <=> Guanine. Guanosine + Orthophosphate <=> Guanine + alpha-D-Ribose 1-phosphate (R02147, EC 2.4.2.1). Catalysed by purine-nucleoside phosphorylase: deoD; purine-nucleoside/S-methyl-5'-thioadenosine phosphorylase / adenosine deaminase: pgeF.
3. Guanine => Xanthine. Guanine + H2O <=> Xanthine + Ammonia (R01676, EC 3.5.4.3). Catalysed by guanine deaminase: NQ514_11290.
4. Xanthine => Urate. Reaction R02103 or R02107.

## Further reactions
  Adenine <=> AMP. AMP + Diphosphate <=> Adenine + 5-Phospho-alpha-D-ribose 1-diphosphate (R00190, EC 2.4.2.7). Catalysed by adenine phosphoribosyltransferase: NQ514_12600.
  Hypoxanthine => IMP. IMP + Diphosphate <=> Hypoxanthine + 5-Phospho-alpha-D-ribose 1-diphosphate (R01132, EC 2.4.2.8). Catalysed by hypoxanthine phosphoribosyltransferase: hpt (NQ514_03500), hpt (NQ514_11015).
  dGMP => Deoxyguanosine. dGMP + H2O <=> Deoxyguanosine + Orthophosphate (R01968, EC 3.1.3.5). Catalysed by 5'/3'-nucleotidase: surE.
  Deoxyguanosine <=> Guanine. Deoxyguanosine + Orthophosphate <=> Guanine + 2-Deoxy-D-ribose 1-phosphate (R01969, EC 2.4.2.1). Catalysed by purine-nucleoside phosphorylase: deoD.
  Guanine => GMP. GMP + Diphosphate <=> Guanine + 5-Phospho-alpha-D-ribose 1-diphosphate (R01229, EC 2.4.2.22, 2.4.2.8). Catalysed by hypoxanthine phosphoribosyltransferase: hpt; xanthine phosphoribosyltransferase: NQ514_07030.
  dGMP <=> dGDP. ATP + dGMP <=> ADP + dGDP (R02090, EC 2.7.4.8). Catalysed by guanylate kinase: gmk.
  Uracil => UMP. UMP + Diphosphate <=> Uracil + 5-Phospho-alpha-D-ribose 1-diphosphate (R00966, EC 2.4.2.9). Catalysed by uracil phosphoribosyltransferase: upp (NQ514_00105); pyrimidine operon attenuation protein / uracil phosphoribosyltransferase: pyrR (NQ514_05945).
  UMP => Uridine. UMP + H2O <=> Uridine + Orthophosphate (R00963, EC 3.1.3.5). Catalysed by 5'/3'-nucleotidase: surE.
  Uridine => UMP. ATP + Uridine <=> ADP + UMP (R00964, EC 2.7.1.48). Catalysed by uridine kinase: udk (NQ514_03245), NQ514_13390.
  Uridine => UMP. GTP + Uridine <=> GDP + UMP (R00968, EC 2.7.1.48). Catalysed by uridine kinase: udk, NQ514_13390.
  Uridine <=> Uracil. Uridine + Orthophosphate <=> Uracil + alpha-D-Ribose 1-phosphate (R01876, EC 2.4.2.2). Catalysed by pyrimidine-nucleoside phosphorylase: NQ514_02495.
  CMP => Cytidine. CMP + H2O <=> Cytidine + Orthophosphate (R00511, EC 3.1.3.5). Catalysed by 5'/3'-nucleotidase: surE.
  Cytidine => CMP. ATP + Cytidine <=> ADP + CMP (R00513, EC 2.7.1.48). Catalysed by uridine kinase: udk, NQ514_13390.
  CMP <=> CDP. ATP + CMP <=> ADP + CDP (R00512, EC 2.7.4.25). Catalysed by CMP/dCMP kinase: cmk (NQ514_08035).
  Cytidine => CMP. GTP + Cytidine <=> GDP + CMP (R00517, EC 2.7.1.48). Catalysed by uridine kinase: udk, NQ514_13390.
  Cytidine => Uridine. Cytidine + H2O <=> Uridine + Ammonia (R01878, EC 3.5.4.5). Catalysed by cytidine deaminase: NQ514_09285.
  Cytidine <=> Cytosine. Cytidine + Orthophosphate <=> Cytosine + alpha-D-Ribose 1-phosphate (R02296, EC 2.4.2.2). Catalysed by pyrimidine-nucleoside phosphorylase: NQ514_02495.
  dCMP => dUMP. dCMP + H2O <=> dUMP + Ammonia (R01663, EC 3.5.4.12). Catalysed by dCMP deaminase: NQ514_07605.
  dUMP => dUDP. ATP + dUMP <=> ADP + dUDP (R02098, EC 2.7.4.9). Catalysed by dTMP kinase: NQ514_00360.
  dUMP => Deoxyuridine. dUMP + H2O <=> Deoxyuridine + Orthophosphate (R02102, EC 3.1.3.5). Catalysed by 5'/3'-nucleotidase: surE.
  Deoxyuridine => dUMP. ATP + Deoxyuridine <=> ADP + dUMP (R02099, EC 2.7.1.21). Catalysed by thymidine kinase: NQ514_08150.
  dCMP => Deoxycytidine. dCMP + H2O <=> Deoxycytidine + Orthophosphate (R01664, EC 3.1.3.5). Catalysed by 5'/3'-nucleotidase: surE.
  dCMP <=> dCDP. ATP + dCMP <=> ADP + dCDP (R01665, EC 2.7.4.25). Catalysed by CMP/dCMP kinase: cmk.
  Deoxycytidine => Deoxyuridine. Deoxycytidine + H2O <=> Deoxyuridine + Ammonia (R02485, EC 3.5.4.5). Catalysed by cytidine deaminase: NQ514_09285.
  dTMP => Thymidine. dTMP + H2O <=> Thymidine + Orthophosphate (R01569, EC 3.1.3.5). Catalysed by 5'/3'-nucleotidase: surE.
  Thymidine => dTMP. ATP + Thymidine <=> ADP + dTMP (R01567, EC 2.7.1.21). Catalysed by thymidine kinase: NQ514_08150.
  Thymidine <=> Thymine. Thymidine + Orthophosphate <=> Thymine + 2-Deoxy-D-ribose 1-phosphate (R01570, EC 2.4.2.2). Catalysed by pyrimidine-nucleoside phosphorylase: NQ514_02495.
  dTTP => dTMP. dTTP + H2O <=> dTMP + Diphosphate (R11323, EC 3.6.1.-). Catalysed by nucleoside triphosphate pyrophosphatase: NQ514_05795.
  Adenosine <=> Adenine. Adenosine + Orthophosphate <=> Adenine + alpha-D-Ribose 1-phosphate (R01561, EC 2.4.2.1). Catalysed by purine-nucleoside phosphorylase: deoD; purine-nucleoside/S-methyl-5'-thioadenosine phosphorylase / adenosine deaminase: pgeF.
  Xanthine => Xanthosine 5'-phosphate. Xanthosine 5'-phosphate + Diphosphate <=> Xanthine + 5-Phospho-alpha-D-ribose 1-diphosphate (R02142, EC 2.4.2.22, 2.4.2.8). Catalysed by hypoxanthine phosphoribosyltransferase: hpt; xanthine phosphoribosyltransferase: NQ514_07030.
  Xanthosine 5'-phosphate => Xanthosine. Xanthosine 5'-phosphate + H2O <=> Xanthosine + Orthophosphate (R02719, EC 3.1.3.5). Catalysed by 5'/3'-nucleotidase: surE.
  Xanthosine <=> Xanthine. Xanthosine + Orthophosphate <=> Xanthine + alpha-D-Ribose 1-phosphate (R02297, EC 2.4.2.1). Catalysed by purine-nucleoside phosphorylase: deoD.
  ATP => dATP. ATP + Formate <=> dATP + CO2 + H2O (R11634, EC 1.1.98.6). Catalysed by ribonucleoside-triphosphate reductase (formate): NQ514_01865, nrdD (NQ514_02905).
  GTP => dGTP. GTP + Formate <=> dGTP + CO2 + H2O (R11633, EC 1.1.98.6). Catalysed by ribonucleoside-triphosphate reductase (formate): NQ514_01865, nrdD.
  UTP => UMP. UTP + H2O <=> UMP + Diphosphate (R00662, EC 3.6.1.-). Catalysed by nucleoside triphosphate pyrophosphatase: NQ514_05795.
  UTP => dUTP. UTP + Formate <=> dUTP + CO2 + H2O (R11635, EC 1.1.98.6). Catalysed by ribonucleoside-triphosphate reductase (formate): NQ514_01865, nrdD.
  CTP => CMP. CTP + H2O <=> CMP + Diphosphate (R00515, EC 3.6.1.-). Catalysed by nucleoside triphosphate pyrophosphatase: NQ514_05795.
  CTP => dCTP. CTP + Formate <=> dCTP + CO2 + H2O (R11636, EC 1.1.98.6). Catalysed by ribonucleoside-triphosphate reductase (formate): NQ514_01865, nrdD.
  2'-Deoxyinosine 5'-phosphate => Deoxyinosine. 2'-Deoxyinosine 5'-phosphate + H2O <=> Deoxyinosine + Orthophosphate (R12958, EC 3.1.3.5). Catalysed by 5'/3'-nucleotidase: surE.
  Deoxyinosine <=> Hypoxanthine. Deoxyinosine + Orthophosphate <=> Hypoxanthine + 2-Deoxy-D-ribose 1-phosphate (R02748, EC 2.4.2.1). Catalysed by purine-nucleoside phosphorylase: deoD.
  dAMP <=> dADP. ATP + dAMP <=> ADP + dADP (R01547, EC 2.7.4.3). Catalysed by adenylate kinase: NQ514_01695.
  dAMP => Deoxyadenosine. dAMP + H2O <=> Deoxyadenosine + Orthophosphate (R02088, EC 3.1.3.5). Catalysed by 5'/3'-nucleotidase: surE.
  Deoxyadenosine <=> Adenine. Deoxyadenosine + Orthophosphate <=> Adenine + 2-Deoxy-D-ribose 1-phosphate (R02557, EC 2.4.2.1). Catalysed by purine-nucleoside phosphorylase: deoD.
